CoA synthesis in Delftia acidovorans SPH-1
Subsystem of AGORA 1.03 Delftia acidovorans SPH-1, a genome-scale metabolic model of Delftia acidovorans SPH-1. It holds 11 reactions and 13 genes.

reaction | equation | compartment | EC | gene rule | PMID
ACPS1: acyl-carrier protein synthase | apoprotein + Coenzyme A → acyl carrier protein + proton + adenosine 3,5-bismonophosphate(4-) | cytosol | 2.7.8.7 | g.1274.peg.4498 | -
2DHPL: 2 dehydropantoate formaldehyde lyase 3 methyl 2 oxobutanoate forming | 2-Dehydropantoate ⇌ 3-methyl-2-oxobutanoate + formaldehyde | cytosol | - | g.1274.peg.304 | -
MOHMT: 3-methyl-2-oxobutanoate hydroxymethyltransferase | 3-methyl-2-oxobutanoate + Water + 5,10-Methylenetetrahydrofolate → 2-Dehydropantoate + 5,6,7,8-Tetrahydrofolate | cytosol | 2.1.2.11 | 398578.3.peg.1817 | -
DPRr: 2 dehydropantoate 2 reductase | 2-Dehydropantoate + proton + Nicotinamide adenine dinucleotide phosphate - reduced ⇌ Nicotinamide adenine dinucleotide phosphate + (R)-Pantoate | cytosol | - | 398578.3.peg.1543 or 398578.3.peg.1791 or 398578.3.peg.4478 or 398578.3.peg.5033 | -
PANTS: pantothenate synthase | beta-alanine + ATP + (R)-Pantoate → AMP + proton + (R)-Pantothenate + Diphosphate | cytosol | 6.3.2.1 | 398578.3.peg.1816 | -
PNTK: Pantothenate Kinase | ATP + (R)-Pantothenate → D-4-Phosphopantothenate + ADP + proton | cytosol | 2.7.1.33 | 398578.3.peg.1295 | -
PPNCL3: Phosphopantothenate-Cysteine Ligase | D-4-Phosphopantothenate + ATP + L-cysteine → N-((R)-4-Phosphopantothenoyl)-L-cysteine + AMP + proton + Diphosphate | cytosol | 6.3.2, 6.3.2.5 | 398578.3.peg.5086 | -
PPCDC: Phosphopantothenoylcysteine Decarboxylase | N-((R)-4-Phosphopantothenoyl)-L-cysteine + proton → carbon dioxide + Pantetheine 4-phosphate | cytosol | 4.1.1.36 | 398578.3.peg.5086 | -
PTPAT: Phosphopantetheine Adenylyltransferase (Ec 2.7.7.3) | ATP + proton + Pantetheine 4-phosphate → Dephospho-CoA + Diphosphate | cytosol | - | 398578.3.peg.1798 | -
DPCOAK: Dephospho Coenzyme A Kinase | ATP + Dephospho-CoA → ADP + Coenzyme A + proton | cytosol | 2.7.1.24 | 398578.3.peg.5473 | -
r0671: (R)-4-Phosphopantothenate:L-Cysteine Ligase Ec:6.3.2.5 | D-4-Phosphopantothenate + CTP + L-cysteine → N-((R)-4-Phosphopantothenoyl)-L-cysteine + CMP + proton + Diphosphate | cytosol | - | g.1274.peg.4206 | -